One subsystem of 2702.466 (emmamglass/bacterialvaginosis_interactions), a genome-scale metabolic model of Gardnerella vaginalis: 7 reactions and 6 genes.
The model file names no subsystems; reactions are grouped by the subsystem or pathway that their identifiers have in BiGG, VMH, KEGG or MetaCyc, so a group may be only a fragment of its pathway.
Gene identifiers with a prefix, such as gvg:HMPREF0421_21152, appear to be sequence matches in KEGG and can belong to other species.

reaction | equation | compartment | EC | gene rule | PMID
Atp:(R)-5-Diphosphomevalonate Carboxy-Lyase (Adding Atp; Isopentenyl-Diphosphate-Forming) | 5-diphosphomevalonate + ATP => Isopentenyldiphosphate + ADP + Phosphate + CO2 | cytosol | 4.1.1.33 | gvg:HMPREF0421_21152 | -
(2E,6E)-farnesyl diphosphate synthase | Isopentenyldiphosphate + Geranyldiphosphate => Farnesyldiphosphate + PPi + H+ | cytosol | 2.5.1.10 | gvg:HMPREF0421_20604 or gvh:HMPREF9231_0947 | -
Trans,Trans-Farnesyl-Diphosphate:Isopentenyl-Diphosphate Farnesyltranstransferase | Isopentenyldiphosphate + Farnesyldiphosphate => Geranylgeranyl diphosphate + PPi + H+ | cytosol | 2.5.1.29 | gvg:HMPREF0421_20604 or gvh:HMPREF9231_0947 | -
(2E,6E)-farnesyl diphosphate synthetase | DMAPP + Isopentenyldiphosphate => PPi + H+ + Geranyldiphosphate | cytosol | 2.5.1.1 | gvg:HMPREF0421_20604 or gvh:HMPREF9231_0947 | -
Isopentenylpyrophosphate Isomerase | Isopentenyldiphosphate <=> DMAPP | cytosol | 5.3.3.2 | gvg:HMPREF0421_21151 | -
Di-Trans,Poly-Cis-Decaprenyl-Diphosphate:Isopentenyl-Diphosphate | trans,trans,cis-Geranylgeranyl diphosphate + 7 Isopentenyldiphosphate => 7 PPi + 7 H+ + Bactoprenyl diphosphate | cytosol | 2.5.1.31 | gvg:HMPREF0421_20508 | -
Hydroxymethylglutaryl-Coa Reductase | Mevalonic acid + 2 NAD + CoA <=> 2 NADH + 2 H+ + HMG-CoA | cytosol | 1.1.1.88 | gvg:HMPREF0421_21108 | -

Subsystem: Terpenoid backbone biosynthesis